One subsystem of AGORA2 Klebsiella pneumoniae UHKPC45, a genome-scale metabolic model of Klebsiella pneumoniae UHKPC45, version 2.01: 8 reactions.
Reactions are grouped by the subsystem they have in other AGORA2 strains.

reaction | equation | compartment | EC | gene rule | PMID
5-aminosalicylic acid ABC transporter, periplasmatic | 5-Aminosalicylic Acid (Mesalamine) [periplasm] + ATP [cytoplasm] + H2O [cytoplasm] -> 5-Aminosalicylic Acid (Mesalamine) [cytoplasm] + ADP [cytoplasm] + H+ [cytoplasm] + phosphate [cytoplasm] | several | - | - | -
N-Acetyl-5-Aminosalicylic Acid ABC transporter, periplasmatic | N-Acetyl-5-Aminosalicylic Acid [cytoplasm] + ATP [cytoplasm] + H2O [cytoplasm] -> N-Acetyl-5-Aminosalicylic Acid [periplasm] + ADP [cytoplasm] + H+ [cytoplasm] + phosphate [cytoplasm] | several | - | - | -
N-Acetylisoniazid ABC transporter, periplasmatic | N-Acetylisoniazid [cytoplasm] + ATP [cytoplasm] + H2O [cytoplasm] -> N-Acetylisoniazid [periplasm] + ADP [cytoplasm] + H+ [cytoplasm] + phosphate [cytoplasm] | several | - | - | -
Benzoate Transport (Diffusion), periplasmatic | benzoate [periplasm] <-> benzoate [cytoplasm] | several | - | - | -
Isoniazid ABC transporter, periplasmatic | ATP [cytoplasm] + H2O [cytoplasm] + Isoniazid [periplasm] -> ADP [cytoplasm] + H+ [cytoplasm] + Isoniazid [cytoplasm] + phosphate [cytoplasm] | several | - | - | -
Mucolactone diffusion extracellular to periplasm | mucolactone [extracellular] <-> mucolactone [periplasm] | several | - | - | -
Mucolactone transport in via proton symport reversible periplasmatic | H+ [periplasm] + mucolactone [periplasm] <-> H+ [cytoplasm] + mucolactone [cytoplasm] | several | - | - | -
Trimethylamine N-oxide transport via proton symport, reversible, periplasmatic | H+ [periplasm] + Trimethylamine N-oxide [periplasm] <-> H+ [cytoplasm] + Trimethylamine N-oxide [cytoplasm] | several | - | - | -

Subsystem: Transport